A KEGG organism pathway
Organism: Corynebacterium diphtheriae PW8 (Prokaryotes > Bacteria > Actinomycetota > Corynebacterium)
Projected from a reference pathway through KEGG orthologs, so not all of it need apply to this organism.

[Reaction sequence 1]
(1) D-Galactose <=> alpha-D-Galactose (R10619, EC 5.1.3.3). Catalysed by aldose 1-epimerase: CDPW8_0976.
(2) alpha-D-Galactose => alpha-D-Galactose 1-phosphate. ATP + alpha-D-Galactose <=> ADP + alpha-D-Galactose 1-phosphate (R01092, EC 2.7.1.6). Catalysed by galactokinase: galK (CDPW8_0980), CDPW8_1665.
(3) alpha-D-Galactose 1-phosphate + UDP-glucose <=> UDP-alpha-D-galactose + D-Glucose 1-phosphate. UDP-glucose + alpha-D-Galactose 1-phosphate <=> D-Glucose 1-phosphate + UDP-alpha-D-galactose (R00955, EC 2.7.7.12). Catalysed by UDPglucose--hexose-1-phosphate uridylyltransferase: galT (CDPW8_0979).
(4) UDP-alpha-D-galactose <=> UDP-glucose. UDP-glucose <=> UDP-alpha-D-galactose (R00291, EC 5.1.3.2). Catalysed by UDP-glucose 4-epimerase: galE (CDPW8_1405).

[Further reactions]
* UDP-alpha-D-galactose <=> UDP-alpha-D-galactofuranose (R00505, EC 5.4.99.9). Catalysed by UDP-galactopyranose mutase: glf (CDPW8_2168).
* D-Tagatose 6-phosphate <=> D-Tagatose 1,6-bisphosphate. D-Tagatose 6-phosphate + ATP <=> D-Tagatose 1,6-bisphosphate + ADP (R03236, EC 2.7.1.11). Catalysed by ATP-dependent phosphofructokinase / diphosphate-dependent phosphofructokinase: pfkA (CDPW8_1064).
* alpha-D-Glucose <=> alpha-D-Glucose 6-phosphate. ATP + alpha-D-Glucose <=> ADP + alpha-D-Glucose 6-phosphate (R01786, EC 2.7.1.2). Catalysed by glucokinase: CDPW8_0518, glk (CDPW8_1609).
* Sucrose => D-Glucose + D-Fructose. Sucrose + H2O <=> D-Fructose + D-Glucose (R00801, EC 3.2.1.20, 3.2.1.26). Catalysed by alpha-glucosidase: CDPW8_0531; beta-fructofuranosidase: CDPW8_0953.
* Raffinose => Melibiose. Raffinose + H2O <=> Melibiose + D-Fructose (R02410, EC 3.2.1.26). Catalysed by beta-fructofuranosidase: CDPW8_0953.
* Stachyose => D-Gal alpha 1->6D-Gal alpha 1->6D-Glucose. Stachyose + H2O <=> D-Gal alpha 1->6D-Gal alpha 1->6D-Glucose + D-Fructose (R03635, EC 3.2.1.26). Catalysed by beta-fructofuranosidase: CDPW8_0953.
* D-Glucose 1-phosphate <=> UDP-glucose. UTP + D-Glucose 1-phosphate <=> Diphosphate + UDP-glucose (R00289, EC 2.7.7.9). Catalysed by UTP--glucose-1-phosphate uridylyltransferase: galU (CDPW8_0834).
* D-Glucose 1-phosphate <=> alpha-D-Glucose 6-phosphate (R00959, EC 5.4.2.2). Catalysed by phosphoglucomutase: pgm (CDPW8_1854).

The pathway described above: Galactose metabolism - Corynebacterium diphtheriae PW8
KEGG pathway cdw00052
Class: Metabolism > Carbohydrate metabolism

[Modules complete in this genome]
* Galactose degradation, Leloir pathway, galactose => alpha-D-glucose-1P (M00632)
* UDP-Gal biosynthesis, Gal => UDP-Gal (M00554)
* UDP-Galf biosynthesis, UDP-Glc => UDP-Galf (M01004)
